One subsystem of phaeogem Thalassiosira pseudonana, a genome-scale metabolic model of Thalassiosira pseudonana: 6 reactions and 20 genes.

1. phosphatidylinositol synthase
   a CDP-diacylglycerol + myo-inositol → a 1-phosphatidyl-1D-myo-inositol + CMP + H+  (cytosol)
   Genes: (THAPSDRAFT_35830) or (THAPSDRAFT_35830 and THAPSDRAFT_261271) or (THAPSDRAFT_261271)

2. 1-phosphatidylinositol 3-kinase
   a 1-phosphatidyl-1D-myo-inositol + ATP → a 1-phosphatidyl-1D-myo-inositol 3-phosphate + ADP + H+  (cytosol)
   Genes: (THAPSDRAFT_36937) or (THAPSDRAFT_264395) or (THAPSDRAFT_29771) or (THAPSDRAFT_25187)

3. 1-phosphatidylinositol-3-phosphate 5-kinase
   a 1-phosphatidyl-1D-myo-inositol 3-phosphate + ATP → 1-phosphatidyl-1D-myo-inositol 3,5-bisphosphate + ADP + H+  (cytosol)
   Genes: THAPSDRAFT_270069

4. phosphatidylinositol 4-kinase-like protein
   a 1-phosphatidyl-1D-myo-inositol + ATP → ADP + H+ + a 1-phosphatidyl-1D-myo-inositol 4-phosphate  (cytosol)
   Genes: (THAPSDRAFT_31223) or (THAPSDRAFT_260874) or (THAPSDRAFT_17031) or (THAPSDRAFT_262528) or (THAPS_29000) or (THAPSDRAFT_262529) or (THAPSDRAFT_262527)

5. 1-phosphatidylinositol-4-phosphate 5-kinase
   a 1-phosphatidyl-1D-myo-inositol 4-phosphate + ATP → a 1-phosphatidyl-1D-myo-inositol 4,5-bisphosphate + ADP + H+  (cytosol)
   Genes: (THAPSDRAFT_18434 and THAPSDRAFT_264335) or (THAPSDRAFT_37409) or (THAPSDRAFT_33946) or (THAPSDRAFT_34295) or (THAPSDRAFT_18434) or (THAPSDRAFT_11072) or (THAPSDRAFT_264335)

6. ATP:1-phosphatidyl-1D-myo-inositol-4,5-bisphosphate 3-phosphotransferase
   ATP + a 1-phosphatidyl-1D-myo-inositol 4,5-bisphosphate → 1-phosphatidyl-1D-myo-inositol 3,4,5-trisphosphate + H+ + ADP  (cytosol)
   Genes: THAPSDRAFT_264395

Genes: THAPSDRAFT_36937, THAPSDRAFT_264395, THAPSDRAFT_29771, THAPSDRAFT_25187, THAPSDRAFT_31223, THAPSDRAFT_260874, THAPSDRAFT_17031, THAPSDRAFT_262528, THAPS_29000, THAPSDRAFT_262529, THAPSDRAFT_262527, THAPSDRAFT_270069, THAPSDRAFT_18434, THAPSDRAFT_264335, THAPSDRAFT_37409, THAPSDRAFT_33946, THAPSDRAFT_34295, THAPSDRAFT_11072, THAPSDRAFT_35830, THAPSDRAFT_261271

Subsystem: 3-phosphoinositide biosynthesis